Phenylalanine metabolism in Campylobacter hominis (strain ATCC BAA-381 / LMG 19568 / NCTC 13146 / CH001A)
Subsystem of Path2Models BMID000000141160, a genome-scale metabolic model of Campylobacter hominis (strain ATCC BAA-381 / LMG 19568 / NCTC 13146 / CH001A). It holds 6 reactions and 6 genes.
The model assigns no subsystems; reactions are grouped by the KEGG pathway of their KEGG reaction, so a group may be only a fragment of its pathway. Arrows are two-way because the pipeline did not curate directions.

- 2-oxoglutarate + L-phenylalanine <-> keto-phenylpyruvate + L-glutamate in the intracellular. L-Phenylalanine:2-oxoglutarate aminotransferase (EC 2.6.1.1, 2.6.1.24, 2.6.1.42, 2.6.1.5, 2.6.1.57, 2.6.1.58, 2.6.1.60, 2.6.1.7, 2.6.1.9), encoded by CHAB381_1298 or CHAB381_0928 or MetaCyc_GHCX_220_MONOMER or MetaCyc_GHCX_932_MONOMER.
- 2-oxoglutarate + D-phenylalanine zwitterion <-> keto-phenylpyruvate + D-glutamate in the intracellular. D-Phenylalanine:2-oxoglutarate aminotransferase (EC 2.6.1.21), encoded by CHAB381_1083.
- H2O + NAD(+) + L-phenylalanine <-> H(+) + NADH(2-) + NH4(+) + keto-phenylpyruvate in the intracellular. L-phenylalanine:NAD+ oxidoreductase (deaminating) (EC 1.4.1.20, 1.4.1.9), encoded by CHAB381_0928 or CHAB381_1298.
- H(+) + NADH(2-) + acetyl-CoA(4-) <-> CoA + acetaldehyde + NAD(+) in the intracellular. acetaldehyde:NAD+ oxidoreductase (CoA-acetylating) (EC 1.2.1.10), encoded by MetaCyc_GHCX_1764_MONOMER.
- H2O + dioxygen + L-phenylalanine <-> NH4(+) + keto-phenylpyruvate + hydrogen peroxide in the intracellular. L-Phenylalanine:oxygen oxidoreductase (deaminating) (EC 1.4.3.2), encoded by CHAB381_0928 or CHAB381_1298.
- pyruvate + L-phenylalanine <-> keto-phenylpyruvate + L-alanine zwitterion in the intracellular. L-phenylalanine:pyruvate aminotransferase (EC 2.6.1.58), encoded by CHAB381_0928 or CHAB381_1298.

Genes: CHAB381_1298, CHAB381_0928, MetaCyc_GHCX_220_MONOMER, MetaCyc_GHCX_932_MONOMER, CHAB381_1083, MetaCyc_GHCX_1764_MONOMER